1114 (emmaatlls/git_repository_emma): Valine, leucine, and isoleucine metabolism
Organism: an organism or community that the file does not name
20 reactions and 15 genes.
The model file names no subsystems; reactions are grouped by the subsystem or pathway that their identifiers have in BiGG, VMH, KEGG or MetaCyc, so a group may be only a fragment of its pathway.

1. 3-hydroxyisobutyryl-CoA hydrolase, EC 3.1.2.4
   (S)-3-Hydroxyisobutyryl-CoA + H2O => 3-Hydroxy-2-methylpropanoate + Coenzyme A + H+  (cytosol)
   MetaNetX MNXR137943

2. Acyl CoA dehydrogenase  isobutyryl CoA, EC 1.3.99.2
   2 Isobutyryl-CoA + O2 => 2 2-Methylprop-2-enoyl-CoA + 2 H2O  (cytosol)
   Genes: OCMEHE_01105
   MetaNetX MNXR95362

3. Dihydroxy-acid dehydratase (2,3-dihydroxy-3-methylbutanoate), EC 4.2.1.9
   (R)-2,3-Dihydroxy-3-methylbutanoate => 3-Methyl-2-oxobutanoate + H2O  (cytosol)
   Genes: OCMEHE_01813
   Rhea 24809, 24810; KEGG R04441; MetaNetX MNXR97358

4. 2-isopropylmalate synthase, EC 2.3.3.13
   3-Methyl-2-oxobutanoate + Acetyl-CoA + H2O => 3-Carboxy-3-hydroxy-4-methylpentanoate + Coenzyme A + H+  (cytosol)
   Genes: OCMEHE_02362
   Rhea 21524, 21525; KEGG R01213; MetaNetX MNXR100879

5. 2-isopropylmalate hydratase, EC 4.2.1.33
   2-Isopropylmaleate + H2O <=> 3-Carboxy-3-hydroxy-4-methylpentanoate  (cytosol)
   Genes: OCMEHE_01933 and OCMEHE_01934
   Rhea 16293, 16294; KEGG R03968; MetaNetX MNXR100826

6. Valine transaminase, EC 2.6.1.42, 2.6.1.6
   2-Oxoglutarate + L-Valine <=> 3-Methyl-2-oxobutanoate + L-Glutamate  (cytosol)
   Genes: OCMEHE_01886 or OCMEHE_02160 or OCMEHE_02324
   Rhea 24813, 24814; KEGG R01214; MetaNetX MNXR96230

7. Valine-pyruvate aminotransferase, EC 2.6.1.66
   3-Methyl-2-oxobutanoate + L-Alanine <=> Pyruvate + L-Valine  (cytosol)
   Genes: OCMEHE_01011
   Rhea 22912, 22913; KEGG R01215; MetaNetX MNXR105217

8. 2-aceto-2-hydroxybutanoate synthase, EC 2.2.1.6
   2-Oxobutanoate + H+ + Pyruvate => (S)-2-Aceto-2-hydroxybutanoate + CO2  (cytosol)
   Genes: OCMEHE_01814 or OCMEHE_01815
   Rhea 27654, 27655; KEGG R08648; MetaNetX MNXR95260

9. Ketol-acid reductoisomerase (2-Acetolactate), EC 1.1.1.86
   (S)-2-Aceto-2-hydroxybutanoate + H+ + Nicotinamide adenine dinucleotide phosphate - reduced <=> (R)-2,3-Dihydroxy-3-methylpentanoate + Nicotinamide adenine dinucleotide phosphate  (cytosol)
   Genes: OCMEHE_01816
   Rhea 13493, 13494; MetaNetX MNXR100902

10. Dihydroxy-acid dehydratase (2,3-dihydroxy-3-methylpentanoate), EC 4.2.1.9
   (R)-2,3-Dihydroxy-3-methylpentanoate => (S)-3-Methyl-2-oxopentanoate + H2O  (cytosol)
   Genes: OCMEHE_01813
   Rhea 27694, 27695; KEGG R05070; MetaNetX MNXR97359

11. Isoleucine transaminase, EC 2.6.1.42
   2-Oxoglutarate + L-Isoleucine <=> (S)-3-Methyl-2-oxopentanoate + L-Glutamate  (cytosol)
   Genes: OCMEHE_01886 or OCMEHE_02324
   Rhea 24801, 24802; KEGG R02199; MetaNetX MNXR96228

12. Leucine transaminase, EC 2.6.1.42, 2.6.1.6, 2.6.1.67
   2-Oxoglutarate + L-Leucine <=> 4-Methyl-2-oxopentanoate + L-Glutamate  (cytosol)
   Genes: OCMEHE_01886 or OCMEHE_02324
   Rhea 18321, 18322; KEGG R01090; MetaNetX MNXR96229

13. Leucine transaminase (irreversible), EC 2.6.1.42, 2.6.1.6, 2.6.1.67
   4-Methyl-2-oxopentanoate + L-Glutamate => 2-Oxoglutarate + L-Leucine  (cytosol)
   Genes: OCMEHE_02324
   Rhea 18321, 18322; KEGG R01090; MetaNetX MNXR96229

14. Acetolactate synthase, EC 2.2.1.6
   H+ + 2 Pyruvate => (S)-2-Acetolactate + CO2  (cytosol)
   Genes: OCMEHE_01814 and OCMEHE_01815
   Rhea 25249, 25250; KEGG R00226; MetaNetX MNXR95271

15. Ketol-acid reductoisomerase (2,3-dihydroxy-3-methylbutanoate), EC 1.1.1.383, 1.1.1.86
   (R)-2,3-Dihydroxy-3-methylbutanoate + Nicotinamide adenine dinucleotide phosphate <=> (S)-2-Acetolactate + H+ + Nicotinamide adenine dinucleotide phosphate - reduced  (cytosol)
   Genes: OCMEHE_01816
   Rhea 22068, 22069; KEGG R04439; MetaNetX MNXR97523

16. 3-isopropylmalate dehydrogenase, EC 1.1.1.85
   3-Carboxy-2-hydroxy-4-methylpentanoate + Nicotinamide adenine dinucleotide => 3-Carboxy-4-methyl-2-oxopentanoate + H+ + Nicotinamide adenine dinucleotide - reduced  (cytosol)
   Genes: OCMEHE_01881
   Rhea 10892, 10893; KEGG R04426; MetaNetX MNXR100878

17. 2-Oxo-4-methyl-3-carboxypentanoate decarboxylation, EC 1.1.1.85
   3-Carboxy-4-methyl-2-oxopentanoate + H+ => 4-Methyl-2-oxopentanoate + CO2  (cytosol)
   Genes: none (spontaneous)
   Rhea 25078, 25079; KEGG R01652; MetaNetX MNXR102180

18. 3-isopropylmalate dehydratase, EC 4.2.1.33
   3-Carboxy-2-hydroxy-4-methylpentanoate <=> 2-Isopropylmaleate + H2O  (cytosol)
   Genes: OCMEHE_01933 and OCMEHE_01934
   Rhea 10676, 10677; KEGG R04001; MetaNetX MNXR100827

19. Methylmalonate semialdehyde dehydrogenase, EC 1.2.1.27
   2-Methyl-3-oxopropanoate + Coenzyme A + Nicotinamide adenine dinucleotide => CO2 + Nicotinamide adenine dinucleotide - reduced + Propanoyl-CoA  (cytosol)
   Genes: OCMEHE_00226
   KEGG R00922; MetaNetX MNXR101662

20. L-threonine deaminase, EC 4.3.1.19
   L-Threonine => 2-Oxobutanoate + Ammonium  (cytosol)
   Genes: OCMEHE_00256
   Rhea 22108, 22109; KEGG R00996; MetaNetX MNXR104714